One subsystem of 34062.31 (emmamglass/PATHGENN), a genome-scale metabolic model of Faucicola osloensis: 5 reactions and 12 genes.
The model file names no subsystems; reactions are grouped by the subsystem or pathway that their identifiers have in BiGG, VMH, KEGG or MetaCyc, so a group may be only a fragment of its pathway.
Gene identifiers with a prefix, such as pspg:AK823_06965, appear to be sequence matches in KEGG and can belong to other species.

reaction | equation | compartment | EC | gene rule | PMID
3-Hydroxypropionyl-CoA hydro-lyase | 3-Hydroxypropanoyl-CoA ⇌ H2O + Acrylyl-CoA | cytosol | 4.2.1.116, 4.2.1.17 | pspg:AK823_06965 or mos:AXE82_04820 or mos:AXE82_04480 or mcht:MCHIJ_42380 or dex:HWD60_13890 | -
Propanoyl-Coa:(Acceptor) 2,3-Oxidoreductase | Acrylyl-CoA + FADH2 → FAD + Propionyl-CoA | cytosol | 1.3.99.3 | fre:Franean1_4497 or mos:AXE82_10725 or rpt:Rpal_0885 or bme:BMEII0495 | -
3-aminopropanal:NAD+ oxidoreductase | 3-Aminopropanal + H2O + NAD ⇌ beta-Alanine + NADH + 2 H+ | cytosol | 1.2.1.-, 1.2.1.19, 1.2.1.3 | bxe:Bxe_A0172 or sld:T261_0279 | -
3-Oxopropanoate:NAD+ oxidoreductase (decarboxylating, | NAD + CoA + 3-Oxopropanoate ⇌ NADH + CO2 + Acetyl-CoA | cytosol | 1.2.1.18, 1.2.1.27 | mos:AXE82_00495 | -
3-Oxopropanoate:NADP+ oxidoreductase (decarboxylating, | NADP + CoA + 3-Oxopropanoate ⇌ NADPH + CO2 + Acetyl-CoA | cytosol | 1.2.1.18 | mos:AXE82_00495 | -

Subsystem: beta-Alanine metabolism